Geraniol degradation in Kluyvera intermedia
Subsystem of 61648.5 (emmamglass/ProbioticsAndWomensHealth), a genome-scale metabolic model of Kluyvera intermedia. It holds 5 reactions and 5 genes.
The model file names no subsystems; reactions are grouped by the subsystem or pathway that their identifiers have in BiGG, VMH, KEGG or MetaCyc, so a group may be only a fragment of its pathway.
Identifiers like sagu:CDO87_23420 are KEGG genes, often of other species, which seem to stand in for this genome's matching genes.

1. 3-Hydroxy-3-(4-Methylpent-3-En-1-Yl)Glutaryl-Coa Acetate-Lyase (7-Methyl-3-Oxooct-6-Enoyl-Coa-Forming) (rxn07879_c), EC 4.1.3.26, 4.1.3.4
   3-Hydroxy-3-(4-methylpent-3-en-1-yl)glutaryl-CoA <=> 7-Methyl-3-oxo-6-octenoyl-CoA + Acetate  (cytosol)
   Genes: sagu:CDO87_23420

2. 7-methyl-3-oxo-6-octenoyl-CoA:acetyl-CoA C-acyltransferase (rxn07880_c), EC 2.3.1.-, 2.3.1.16
   CoA + 7-Methyl-3-oxo-6-octenoyl-CoA <=> 5-Methylhex-4-enoyl-CoA + Acetyl-CoA  (cytosol)
   Genes: mety:MRY16398_53970 or kin:AB182_06680

3. 3-methylcrotonyl-CoA:acetyl-CoA C-acyltransferase (rxn07884_c), EC 2.3.1.-, 2.3.1.16
   CoA + 5-Methyl-3-oxo-4-hexenoyl-CoA <=> Acetyl-CoA + Dimethylacryloyl-CoA  (cytosol)
   Genes: mety:MRY16398_53970 or kin:AB182_06680

4. 3-hydroxy-5-methylhex-4-enoyl-CoA hydro-lyase (rxn07882_c), EC 4.2.1.-, 4.2.1.17
   (2E)-5-Methylhexa-2,4-dienoyl-CoA + H2O <=> 3-Hydroxy-5-methylhex-4-enoyl-CoA  (cytosol)
   Genes: kin:AB182_23945 or kin:AB182_06685

5. 3-hydroxy-5-methylhex-4-enoyl-CoA:NAD+ oxidoreductase (rxn07883_c), EC 1.1.1.35
   3-Hydroxy-5-methylhex-4-enoyl-CoA + NAD <=> 5-Methyl-3-oxo-4-hexenoyl-CoA + NADH + H+  (cytosol)
   Genes: kin:AB182_23945 or kin:AB182_06685

Genes: sagu:CDO87_23420, kin:AB182_23945, kin:AB182_06685, mety:MRY16398_53970, kin:AB182_06680